Citric Acid Cycle in Corynebacterium glutamicum ATCC 13032
Subsystem of iCW773 (HanhanXioyoge/ECOMAP), a genome-scale metabolic model of Corynebacterium glutamicum ATCC 13032. It holds 14 reactions and 14 genes.

reaction | equation | compartment | EC | gene rule | PMID
Fumarate reductase | Fumarate + 2-Demethylmenaquinol 8 => Succinate + 2-Demethylmenaquinone 8 | cytosol | 1.3.99.1 | cg0446 and cg0445 | -
Fumarase | H2O + Fumarate <=> L-Malate | cytosol | 4.2.1.2 | cg1145 | -
Malate dehydrogenase | NAD+ + L-Malate <=> NADH + H+ + Oxaloacetate | cytosol | 1.1.1.299, 1.1.1.37 | cg2613 | -
Citrate synthase | Acetyl-CoA + H2O + Oxaloacetate => CoA + H+ + Citrate | cytosol | 2.3.3.1, 2.3.3.16, 2.3.3.3 | cg0798 or cg0949 | -
Aconitase (half-reaction A, Citrate hydro-lyase) | Citrate <=> H2O + cis-Aconitate | cytosol | 4.2.1.3 | cg1737 | -
Aconitase (half-reaction B, Isocitrate hydro-lyase) | H2O + cis-Aconitate <=> Isocitrate | cytosol | 4.2.1.3 | cg1737 | -
Isocitrate dehydrogenase (NADP) | Isocitrate + NADP+ => 2-Oxoglutarate + CO2 + NADPH | cytosol | 1.1.1.42 | cg0766 | -
2-Oxogluterate dehydrogenase | NAD+ + CoA + 2-Oxoglutarate => NADH + Succinyl-CoA + CO2 | cytosol | 1.2.1.52, 1.2.4.2, 1.8.1.4, 2.3.1.61 | cg1280 | -
Succinyl-CoA synthetase (ADP-forming) | ADP + Phosphate + Succinyl-CoA => CoA + ATP + Succinate | cytosol | 6.2.1.5 | cg2836 or cg2837 | -
Citrate lyase | Citrate => Acetate + Oxaloacetate | cytosol | 4.1.3.6 | cg0985 | -
PYRC | Pyruvate + ATP + Bicarbonate <=> H+ + ADP + Phosphate + Oxaloacetate | cytosol | 6.4.1.1 | cg0791 | -
Malate dehydrogenase (ubiquinone 8 as acceptor) | L-Malate + Ubiquinone-8 => Oxaloacetate + Ubiquinol-8 | cytosol | 1.1.5.4 | cg2192 | -
Malate dehydrogenase (menaquinone 8 as acceptor) | L-Malate + Menaquinone 8 => Oxaloacetate + Menaquinol 8 | cytosol | 1.1.5.4 | cg2613 | -
Fumarate reductase | Fumarate + Menaquinol 8 => Succinate + Menaquinone 8 | cytosol | 1.3.99.1 | cg0446 and cg0445 | -

Genes: cg1737, cg1280, cg0985, cg0798, cg0949, cg0446, cg0445, cg1145, cg0766, cg2613, cg2192, cg0791, cg2836, cg2837